Path2Models BMID000000141363: Glucosinolate biosynthesis
Organism: Rubrivivax gelatinosus (strain NBRC 100245 / IL144)
3 reactions and 3 genes.
The model assigns no subsystems; reactions are grouped by the KEGG pathway of their KEGG reaction, so a group may be only a fragment of its pathway. Arrows are two-way because the pipeline did not curate directions.

- 3-methyl-2-oxobutanoate + L-glutamate <=> L-valine zwitterion + 2-oxoglutarate in the intracellular. L-Valine:2-oxoglutarate aminotransferase (EC 2.6.1.42, 2.6.1.6), encoded by RGE_01640 or RGE_12190 or RGE_32600.
- 2-oxoglutarate + L-isoleucine zwitterion <=> (S)-3-methyl-2-oxovalerate + L-glutamate in the intracellular. L-Isoleucine:2-oxoglutarate aminotransferase (EC 2.6.1.42, 2.6.1.67), encoded by RGE_01640 or RGE_12190.
- 4-methyl-2-oxopentanoate + L-glutamate <=> L-leucine zwitterion + 2-oxoglutarate in the intracellular. L-Leucine:2-oxoglutarate aminotransferase (EC 2.6.1.42, 2.6.1.6, 2.6.1.67), encoded by RGE_01640 or RGE_12190.

Genes: RGE_01640, RGE_12190, RGE_32600